One subsystem of The Consensus Genome-Scale Metabolic Model of Yeast (kaistsystemsbiology/MEResource), a genome-scale metabolic model of Saccharomyces cerevisiae S288C: 16 reactions and 3 genes.
The model file names no subsystems; reactions are grouped by the subsystem or pathway that their identifiers have in BiGG, VMH, KEGG or MetaCyc, so a group may be only a fragment of its pathway.

- lauroyl-CoA + oxygen => hydrogen peroxide + trans-dodec-2-enoyl-CoA in the peroxisome. acyl-CoA oxidase (dodecanoyl-CoA) (EC 1.3.3.6), encoded by POX1 [YGL205W].
- H2O + trans-dodec-2-enoyl-CoA => (R)-3-hydroxylauroyl-CoA in the peroxisome. 2-enoyl-CoA hydratase (3-hydroxydodecanoyl-CoA) (EC 1.1.1.n12, 4.2.1.119), encoded by FOX2 [YKR009C]. PMID 12697341.
- (R)-3-hydroxylauroyl-CoA + NAD => 3-oxolauroyl-CoA + H+ + NADH in the peroxisome. 3-hydroxyacyl-CoA dehydrogenase (3-oxododecanoyl-CoA) (EC 1.1.1.n12, 4.2.1.119), encoded by FOX2 [YKR009C]. PMID 12697341.
- hexacosanoyl-CoA + oxygen => hydrogen peroxide + trans-hexacos-2-enoyl-CoA in the peroxisome. acyl-CoA oxidase (hexacosanoyl-CoA) (EC 1.3.3.6), encoded by POX1 [YGL205W].
- oxygen + stearoyl-CoA => hydrogen peroxide + trans-octadec-2-enoyl-CoA in the peroxisome. acyl-CoA oxidase (octadecanoyl-CoA) (EC 1.3.3.6), encoded by POX1 [YGL205W].
- myristoyl-CoA + oxygen => hydrogen peroxide + trans-tetradec-2-enoyl-CoA in the peroxisome. acyl-CoA oxidase (tetradecanoyl-CoA) (EC 1.3.3.6), encoded by POX1 [YGL205W].
- H2O + trans-tetradec-2-enoyl-CoA => (S)-3-hydroxytetradecanoyl-CoA in the peroxisome. 2-enoyl-CoA hydratase (3-hydroxytetradecanoyl-CoA) (EC 1.1.1.n12, 4.2.1.119), encoded by FOX2 [YKR009C]. PMID 12697341.
- (S)-3-hydroxytetradecanoyl-CoA + NAD => 3-oxotetradecanoyl-CoA + H+ + NADH in the peroxisome. 3-hydroxyacyl-CoA dehydrogenase (3-oxotetradecanoyl-CoA) (EC 1.1.1.n12, 4.2.1.119), encoded by FOX2 [YKR009C].
- H2O + lauroyl-CoA => CoA + H+ + laurate in the peroxisome. peroxisomal acyl-CoA thioesterase (EC 3.1.2.2), encoded by TES1 [YJR019C]. PMID 10092594.
- H2O + myristoyl-CoA => CoA + H+ + myristate in the peroxisome. peroxisomal acyl-CoA thioesterase (EC 3.1.2.2), encoded by TES1 [YJR019C]. PMID 10092594.
- H2O + stearoyl-CoA => CoA + H+ + stearate in the peroxisome. peroxisomal acyl-CoA thioesterase (EC 3.1.2.2), encoded by TES1 [YJR019C]. PMID 10092594.
- H2O + octanoyl-CoA => CoA + H+ + octanoate in the peroxisome. peroxisomal acyl-CoA thioesterase (EC 3.1.2.2), encoded by TES1 [YJR019C]. PMID 10092594.
- H2O + trans-dec-2-enoyl-CoA => (R)-3-hydroxydecanoyl-CoA in the peroxisome. 2-enoyl-CoA hydratase (3-hydroxydecanoyl-CoA) (EC 1.1.1.n12, 4.2.1.119), encoded by FOX2 [YKR009C]. PMID 12697341.
- (R)-3-hydroxydecanoyl-CoA + NAD => 3-oxodecanoyl-CoA + H+ + NADH in the peroxisome. 3-hydroxyacyl-CoA dehydrogenase (3-oxodecanoyl-CoA) (EC 1.1.1.n12, 4.2.1.119), encoded by FOX2 [YKR009C]. PMID 12697341.
- H2O + hexadec-2-enoyl-CoA => (S)-3-hydroxypalmitoyl-CoA in the peroxisome. 2-enoyl-CoA hydratase (3-hydroxyhexadecanoyl-CoA) (EC 1.1.1.n12, 4.2.1.119), encoded by FOX2 [YKR009C]. PMID 12697341.
- (S)-3-hydroxypalmitoyl-CoA + NAD => 3-oxopalmitoyl-CoA + H+ + NADH in the peroxisome. 3-hydroxyacyl-CoA dehydrogenase (3-oxohexadecanoyl-CoA) (EC 1.1.1.n12, 4.2.1.119), encoded by FOX2 [YKR009C]. PMID 12697341.

Genes: FOX2, POX1, TES1

Subsystem: Fatty Acid Degradation